Cardiolipin Biosynthesis CL(10:0/13:0/i-15:0/i-19:0) (SMP0177323, PW179015)

Organism: Homo sapiens
Category: Metabolic

Summary:
Cardiolipin (CL) is an important component of the inner mitochondrial membrane where it constitutes about 20% of the total lipid composition. It is essential for the optimal function of numerous enzymes that are involved in mitochondrial energy metabolism (Wikipedia). Cardiolipin biosynthesis occurs mainly in the mitochondria, but there also exists an alternative synthesis route for CDP-diacylglycerol that takes place in the endoplasmic reticulum. This second route may supplement this pathway. All membrane-localized enzymes are coloured dark green in the image. First, dihydroxyacetone phosphate (or glycerone phosphate) from glycolysis is used by the cytosolic enzyme glycerol-3-phosphate dehydrogenase [NAD(+)] to synthesize sn-glycerol 3-phosphate. Second, the mitochondrial outer membrane enzyme glycerol-3-phosphate acyltransferase esterifies an acyl-group to the sn-1 position of sn-glycerol 3-phosphate to form 1-acyl-sn-glycerol 3-phosphate (lysophosphatidic acid or LPA). Third, the enzyme 1-acyl-sn-glycerol-3-phosphate acyltransferase converts LPA into phosphatidic acid (PA or 1,2-diacyl-sn-glycerol 3-phosphate) by esterifying an acyl-group to the sn-2 position of the glycerol backbone. PA is then transferred to the inner mitochondrial membrane to continue cardiolipin synthesis. Fourth, magnesium-dependent phosphatidate cytidylyltransferase catalyzes the conversion of PA into CDP-diacylglycerol. Fifth, CDP-diacylglycerol--glycerol-3-phosphate 3-phosphatidyltransferase synthesizes phosphatidylglycerophosphate (PGP). Sixth, phosphatidylglycerophosphatase and protein-tyrosine phosphatase dephosphorylates PGP to form phosphatidylglycerol (PG). Last, cardiolipin synthase catalyzes the synthesis of cardiolipin by transferring a phosphatidyl group from a second CDP-diacylglycerol to PG. It requires a divalent metal cation cofactor.

Reactions among these elements:
1. Dihydroxyacetone phosphate + NADH => Glycerol 3-phosphate + NAD; catalysed by Glycerol-3-phosphate dehydrogenase [NAD(+)], cytoplasmic (GPD1)
2. Decanoyl-CoA + Glycerol 3-phosphate => Coenzyme A + LysoPA(10:0/0:0); catalysed by Glycerol-3-phosphate acyltransferase (GPAM), glycerol-3-phosphate acyltransferase
3. LysoPA(10:0/0:0) + Tridecanoyl-CoA => Coenzyme A + PA(10:0/13:0); catalysed by 1-Acyl-sn-glycerol-3-phosphate acyltransferase epsilon

Proteins:
Glycerol-3-phosphate dehydrogenase [NAD(+)], cytoplasmic (GPD1, P21695); 1-Acyl-sn-glycerol-3-phosphate acyltransferase epsilon (AGPAT5, Q9NUQ2); Phosphatidate cytidylyltransferase 2 (CDS2, O95674); CDP-diacylglycerol--glycerol-3-phosphate 3-phosphatidyltransferase, mitochondrial (PGS1, Q32NB8); Phosphatidylglycerophosphatase and protein-tyrosine phosphatase 1 (PTPMT1, Q8WUK0); Cardiolipin synthase (CRLS1, Q9UJA2); Glycerol-3-phosphate acyltransferase

Genes in the diagram:
GPAM

Metabolites:
CDP-DG(i-15:0/i-19:0); Coenzyme A; Cytidine monophosphate; Cytidine triphosphate; Decanoyl-CoA; Dihydroxyacetone phosphate; Glycerol 3-phosphate; Hydrogen Ion; LysoPA(10:0/0:0); NAD; NADH; PA(10:0/13:0); PG(16:0/16:0); Phosphate; Pyrophosphate; Tridecanoyl-CoA; Water

References:
PMID 16678169, PMID 21173190, PMID 22409430, PMID 18238778, PMID 24549054, PMID 7772607, PMID 14702039, PMID 17974005